One subsystem of iEKO11_1354 (pascalaldo/bigg_models_data), a genome-scale metabolic model of an organism or community that the file does not name: 15 reactions and 10 genes.

1. murein polymerizing transglycosylase
   2 Undecaprenyl-diphospho-N-acetylmuramoyl-(N-acetylglucosamine)-L-ala-D-glu-meso-2,6-diaminopimeloyl-D-ala-D-ala [cytosol] -> 2 H+ [cytosol] + 2 Undecaprenyl diphosphate [cytosol] + two linked disacharide pentapeptide murein units (uncrosslinked, middle of chain) [periplasm]
   Genes: (EKO11_0349 and EKO11_2764) or (EKO11_3767 and EKO11_2764) or (EKO11_2764 and EKO11_1214)

2. murein crosslinking transpeptidase 1A:(A2pm->D-ala) (periplasm)
   two linked disacharide pentapeptide murein units (uncrosslinked, middle of chain) -> two disacharide linked murein units, pentapeptide crosslinked tetrapeptide (A2pm->D-ala) (middle of chain) + D-Alanine  (periplasm)
   Genes: EKO11_3830 or EKO11_3231 or EKO11_3767 or EKO11_0349

3. murein D,D-carboxypeptidase (murein5px4p) (periplasm), EC 3.4.16.4
   H2O + two disacharide linked murein units, pentapeptide crosslinked tetrapeptide (A2pm->D-ala) (middle of chain) -> two disacharide linked murein units, tetrapeptide corsslinked tetrapeptide (A2pm->D-ala) (middle of chain) + D-Alanine  (periplasm)
   Genes: EKO11_3234 or EKO11_0536 or EKO11_3046 or EKO11_1784

4. murein L,D-carboxypeptidase (murein5px4p) (periplasm), EC 3.4.17.13
   H2O + two disacharide linked murein units, pentapeptide crosslinked tetrapeptide (A2pm->D-ala) (middle of chain) -> two disacharide linked murein units, tripeptide crosslinked tetrapeptide (A2pm->D-ala) (middle of chain) + D-Alanyl-D-alanine  (periplasm)

5. murein crosslinking transpeptidase 1B:(A2pm->A2pm) (periplasm)
   two linked disacharide pentapeptide murein units (uncrosslinked, middle of chain) -> D-Alanyl-D-alanine + two disacharide linked murein units, pentapeptide corsslinked tripeptide (A2pm->A2pm) (middle of chain)  (periplasm)
   Genes: EKO11_3767 or EKO11_0349

6. murein L,D-carboxypeptidase (murein5px3p) (periplasm), EC 3.4.17.13
   H2O + two disacharide linked murein units, pentapeptide corsslinked tripeptide (A2pm->A2pm) (middle of chain) -> D-Alanyl-D-alanine + two disacharide linked murein units, tripeptide crosslinked tripeptide (A2pm->A2pm) (middle of chain)  (periplasm)

7. murein D,D-carboxypeptidase (murein5p5p) (periplasm), EC 3.4.16.4
   H2O + two linked disacharide pentapeptide murein units (uncrosslinked, middle of chain) -> two linked disacharide pentapeptide and tetrapeptide murein units (uncrosslinked, middle of chain) + D-Alanine  (periplasm)
   Genes: EKO11_3234 or EKO11_0536 or EKO11_3046 or EKO11_1784

8. murein D,D-carboxypeptidase (murein5p4p) (periplasm), EC 3.4.16.4
   H2O + two linked disacharide pentapeptide and tetrapeptide murein units (uncrosslinked, middle of chain) -> two linked disacharide tetrapeptide murein units (uncrosslinked, middle of chain) + D-Alanine  (periplasm)
   Genes: EKO11_3234 or EKO11_0536 or EKO11_3046 or EKO11_1784

9. murein L,D-carboxypeptidase (murein4p4p) (periplasm), EC 3.4.17.13
   H2O + two linked disacharide tetrapeptide murein units (uncrosslinked, middle of chain) -> two linked disacharide tetrapeptide and tripeptide murein units (uncrosslinked, middle of chain) + D-Alanine  (periplasm)

10. murein L,D-carboxypeptidase (murein4p3p) (periplasm), EC 3.4.17.13
   H2O + two linked disacharide tetrapeptide and tripeptide murein units (uncrosslinked, middle of chain) -> two linked disacharide tripeptide murein units (uncrosslinked, middle of chain) + D-Alanine  (periplasm)

11. murein L,D-carboxypeptidase (murein5p5p) (periplasm), EC 3.4.17.13
   H2O + two linked disacharide pentapeptide murein units (uncrosslinked, middle of chain) -> two linked disacharide pentapeptide and tripeptide murein units (uncrosslinked, middle of chain) + D-Alanyl-D-alanine  (periplasm)

12. murein D,D-carboxypeptidase (murein5p3p) (periplasm), EC 3.4.16.4
   H2O + two linked disacharide pentapeptide and tripeptide murein units (uncrosslinked, middle of chain) -> two linked disacharide tetrapeptide and tripeptide murein units (uncrosslinked, middle of chain) + D-Alanine  (periplasm)
   Genes: EKO11_3234 or EKO11_0536 or EKO11_3046 or EKO11_1784

13. murein polymerizing transglycosylase 2 (three linked units)
   Undecaprenyl-diphospho-N-acetylmuramoyl-(N-acetylglucosamine)-L-ala-D-glu-meso-2,6-diaminopimeloyl-D-ala-D-ala [cytosol] + two linked disacharide pentapeptide murein units (uncrosslinked, middle of chain) [periplasm] -> H+ [cytosol] + three linked disacharide pentapeptide murein units (uncrosslinked, middle of chain) [periplasm] + Undecaprenyl diphosphate [cytosol]
   Genes: (EKO11_0349 and EKO11_2764) or (EKO11_3767 and EKO11_2764) or (EKO11_2764 and EKO11_1214)

14. murein crosslinking transpeptidase 1A:(A2pm->D-ala) (periplasm)
   three linked disacharide pentapeptide murein units (uncrosslinked, middle of chain) -> three disacharide linked murein units (pentapeptide crosslinked tetrapeptide (A2pm->D-ala) tetrapeptide corsslinked tetrapeptide (A2pm->D-ala)) (middle of chain) + 2 D-Alanine  (periplasm)
   Genes: EKO11_3830 or EKO11_3231 or EKO11_0349 or EKO11_3767

15. murein D,D-carboxypeptidase (murein5px4px4p) (periplasm), EC 3.4.16.4
   H2O + three disacharide linked murein units (pentapeptide crosslinked tetrapeptide (A2pm->D-ala) tetrapeptide corsslinked tetrapeptide (A2pm->D-ala)) (middle of chain) -> three disacharide linked murein units (tetrapeptide crosslinked tetrapeptide (A2pm->D-ala) & tetrapeptide corsslinked tetrapeptide (A2pm->D-ala)) (middle of chain) + D-Alanine  (periplasm)
   Genes: EKO11_3234 or EKO11_0536 or EKO11_3046 or EKO11_1784

Subsystem: Murein Biosynthesis